Propanoate metabolism in Mycobacterium abscessus 5S 1215
Subsystem of AGORA2 Mycobacterium abscessus 5S 1215, a genome-scale metabolic model of Mycobacterium abscessus 5S 1215, version 2.01. It holds 9 reactions and 46 genes.
Reactions are grouped by the subsystem they have in other AGORA2 strains.

- Acetoacetate + ATP + CoA → Acetoacetyl-CoA + AMP + Diphosphate in the cytoplasm. Acetoacetyl Coenzyme A:Acetate Coa-Transferase (EC 6.2.1.16), encoded by HJ84_RS07385 or HJ84_RS07390 or HJ84_RS16995 or HJ84_RS17000 or (unknown gene and (HJ84_RS15355 or HJ84_RS23875 or HJ84_RS16995 or HJ84_RS06500 or HJ84_RS15360 or HJ84_RS15400 or HJ84_RS02545 or HJ84_RS17000 or HJ84_RS06215 or HJ84_RS11510 or HJ84_RS07045 or HJ84_RS11145 or HJ84_RS17705 or HJ84_RS08340 or HJ84_RS18775 or HJ84_RS22650 or HJ84_RS23545 or HJ84_RS16125 or HJ84_RS07385 or HJ84_RS12785 or HJ84_RS12190 or HJ84_RS16945 or HJ84_RS00640 or HJ84_RS22230 or HJ84_RS12535 or HJ84_RS19160 or HJ84_RS14555 or HJ84_RS15960 or HJ84_RS08325 or HJ84_RS14560 or HJ84_RS0125795 or HJ84_RS26770 or HJ84_RS10960 or HJ84_RS20865 or HJ84_RS06550 or HJ84_RS07405 or HJ84_RS19475)). Rhea 16120; KEGG R01357; MetaNetX MNXR95136.
- Succinyl-CoA ⇌ (R)-methylmalonyl-CoA(5-) in the cytoplasm. Methylmalonyl-CoA mutase (EC 5.4.99.2), encoded by HJ84_RS03240. MetaNetX MNXR3604.
- ATP + CoA + Propionate → ADP + phosphate + Propanoyl-CoA in the cytoplasm. Acetate Coenzyme A Ligase (ADP-Forming) (EC 6.2.1.13), encoded by unknown gene and HJ84_RS24520. MetaNetX MNXR95221.
- H2O + Oxaloacetate + Propanoyl-CoA → 2-methylcitrate(3-) + CoA + H+ in the cytoplasm. 2-Methylcitrate Synthase (EC 2.3.3.5), encoded by HJ84_RS06255. Rhea 23783; KEGG R00931; MetaNetX MNXR101417.
- 2-methylcitrate(3-) → (Z)-but-2-ene-1,2,3-tricarboxylate + H2O in the cytoplasm. 2-methylcitrate dehydratase (EC 4.2.1.79), encoded by HJ84_RS06265. MetaNetX MNXR33677.
- (Z)-but-2-ene-1,2,3-tricarboxylate + H2O ⇌ (2S,3R)-3-hydroxybutane-1,2,3-tricarboxylate in the cytoplasm. 2-Methylisocitrate Dehydratase (EC 4.2.1.99), encoded by HJ84_RS03140. MetaNetX MNXR3548.
- (2S,3R)-3-hydroxybutane-1,2,3-tricarboxylate ⇌ Pyruvate + Succinate in the cytoplasm. methylisocitrate lyase (EC 4.1.3.30), encoded by HJ84_RS06260. MetaNetX MNXR3442.
- phosphate + Propanoyl-CoA → CoA + Propanoyl phosphate in the cytoplasm. Phosphate acetyltransferase (EC 2.3.1.8), encoded by HJ84_RS08010. MetaNetX MNXR4501.
- ADP + Propanoyl phosphate ⇌ ATP + Propionate in the cytoplasm. Propionate kinase (EC 2.7.2.1), encoded by HJ84_RS08015. MetaNetX MNXR4375.